One subsystem of Enterobacter-Hormaechei (paromita98/RECONSTRUCTION-OF-GENOME-SCALE-METABOLIC-MODEL), a genome-scale metabolic model of Enterobacter hormaechei: 3 reactions.

- H2O + Glucocerebroside => D-Glucose + Ceramide in the cytosol. D-Glucosyl-N-acylsphingosine glucohydrolase (EC 3.2.1.62), no gene assigned. KEGG R01498; MetaNetX MNXR100051.
- Ceramide + Sugar => H2O + Glycosyl-N-acylsphingosine in the cytosol. Glycosyl-N-acylsphingosine glycohydrolase (EC 3.2.1.62), no gene assigned. KEGG R01501; MetaNetX MNXR107029.
- H2O + Cerebroside => Galactose + Ceramide in the cytosol. D-Galactosyl-N-acylsphingosine galactohydrolase (EC 3.2.1.62), no gene assigned.

Subsystem: quercetin glucoside degradation (Allium)